SRR9221964.asm1 (Gibbons-Lab/2021_microbiome_course_data): Butanoate metabolism
Organism: an organism or community that the file does not name
12 reactions and 11 genes.
The model file names no subsystems; reactions are grouped by the subsystem or pathway that their identifiers have in BiGG, VMH, KEGG or MetaCyc, so a group may be only a fragment of its pathway.

1. Alcohol dehydrogenase (butanol) NADP depnedent (ALCD4y), EC 1.1.1.-, 1.1.1.1, 1.1.1.188, 1.1.1.2, 1.1.1.21
   Butanol + NADP+ → Butanal + H+ + NADPH  (cytosol)
   Genes: k141_1326_25

2. Butanol synthase (BTS), EC 1.1.1.-
   Butanal + H+ + NADH ⇌ 1-Butanol + NAD+  (cytosol)
   Genes: k141_1148_98 or k141_129_66 or k141_129_97 or k141_1326_25 or k141_24_27 or k141_698_33

3. Butanol synthase (NADPH) (BTS_nadph), EC 1.1.1.-, 1.1.1.1, 1.1.1.188, 1.1.1.2, 1.1.1.21
   Butanal + H+ + NADPH → 1-Butanol + NADP+  (cytosol)
   Genes: k141_1680_40 or k141_698_33

4. BNOCA
   Butanoyl-CoA + H+ + NADPH → Butanal + CoA + NADP+  (cytosol)
   Genes: k141_698_33

5. Butyryl-coA reductase (NADH) (BTCOARx), EC 1.2.1.10, 1.2.1.57, 1.2.1.87
   Butanoyl-CoA + H+ + NADH → Butanal + CoA + NAD+  (cytosol)
   Genes: k141_698_33

6. Butyrate kinase (BUTKr), EC 2.7.2.7
   ATP + Butyrate (n-C4:0) ⇌ ADP + Butanoyl phosphate  (cytosol)

7. Phosphate butyryltransferase (PBUTT), EC 2.3.1.19
   Butanoyl-CoA + Phosphate ⇌ Butanoyl phosphate + CoA  (cytosol)
   Genes: k141_1484_28

8. HCO3 equilibration reaction (HCO3E), EC 4.2.1.1
   CO2 + H2O ⇌ H+ + Bicarbonate  (cytosol)
   Genes: k141_132_2 or k141_1484_54 (can also be spontaneous)

9. Acetoin dehydrogenase (ACTD), EC 1.1.1.303
   R Acetoin + NAD+ → Diacetyl + H+ + NADH  (cytosol)

10. ACTD_1
   Diacetyl + NADH + H+ → R Acetoin + NAD+  (cytosol)
   Genes: k141_1803_271

11. ARSR
   R Acetoin ⇌ S-acetoin  (cytosol)

12. SAOR
   Diacetyl + NADH + H+ → S-acetoin + NAD+  (cytosol)
   Genes: k141_1803_271

Genes: k141_1803_271, k141_1326_25, k141_698_33, k141_1148_98, k141_129_66, k141_129_97, k141_24_27, k141_1680_40, k141_132_2, k141_1484_54, k141_1484_28